Organism: Fusobacterium mortiferum ATCC 9817
Category: Metabolite Pathway / Metabolic
Propagated by homology from SMP0000996

Summary:
Leucine biosynthesis involves a five-step conversion process starting with a 3-methyl-2-oxovaleric acid interacting with acetyl-CoA and a water molecule through a 2-isopropylmalate synthase resulting in Coenzyme A, hydrogen Ion and 2-isopropylmalic acid. The latter compound reacts with isopropylmalate isomerase which dehydrates the compound resulting in a Isopropylmaleate. This compound reacts with water through a isopropylmalate isomerase resulting in 3-isopropylmalate. This compound interacts with a NAD-driven D-malate / 3-isopropylmalate dehydrogenase results in 2-isopropyl-3-oxosuccinate. This compound interacts spontaneously with hydrogen resulting in the release of carbon dioxide and ketoleucine. Ketoleucine interacts in a reversible reaction with L-glutamic acid through a branched-chain amino-acid aminotransferase resulting in Oxoglutaric acid and L-leucine. 2-isopropylmalate synthase and terminal transaminase TyrB can both be suppressed by leucine. 2-keto-isovalerate and tyrosine can both inhibit the TyrB, which lead to absence of IlvE activity. Without IlvE activity, 2-ketoisocaproate could not convert to leucine since branched-chain amino-acid aminotransferase (IlvE) is the only enzyme to facilitate the reaction.

Pathway: Secondary Metabolites: Leucine Biosynthesis (SMP0467311)